Tyrosine metabolism in Rhizobium etli (strain CIAT 652)
Subsystem of Path2Models BMID000000142010, a genome-scale metabolic model of Rhizobium etli (strain CIAT 652). It holds 30 reactions and 58 genes.
The model assigns no subsystems; reactions are grouped by the KEGG pathway of their KEGG reaction, so a group may be only a fragment of its pathway. Arrows are two-way because the pipeline did not curate directions.

1. Succinate-semialdehyde:NADP+ oxidoreductase (MNXR4910_i), EC 1.2.1.16, 1.2.1.79
   2 H(+) + succinate(2-) + NADPH <-> 4-oxobutanoate + H2O + NADP(+)  (intracellular)
   Genes: RHECIAT_CH0000096 or RHECIAT_CH0002205 or RHECIAT_PB0000116 or RHECIAT_PC0000544 or MetaCyc_GH4T_4813_MONOMER or MetaCyc_GH4T_4962_MONOMER or MetaCyc_GH4T_5521_MONOMER or MetaCyc_GH4T_96_MONOMER or MetaCyc_GH4T_2204_MONOMER
   KEGG R00714

2. Succinate-semialdehyde:NAD+ oxidoreductase (MNXR4909_i), EC 1.2.1.16, 1.2.1.24
   2 H(+) + NADH(2-) + succinate(2-) <-> 4-oxobutanoate + H2O + NAD(+)  (intracellular)
   Genes: RHECIAT_CH0000096 or RHECIAT_CH0002205 or RHECIAT_PB0000116 or RHECIAT_PC0000544
   KEGG R00713

3. 3,4-dihydroxyphenylethyleneglycol:NAD+ oxidoreductase (MNXR111_i), EC 1.1.1.1
   3,4-dihydroxyphenylethyleneglycol + NAD(+) <-> H(+) + NADH(2-) + 3,4-dihydroxymandelaldehyde  (intracellular)
   Genes: RHECIAT_CH0001280 or RHECIAT_CH0002313 or RHECIAT_CH0002337 or RHECIAT_CH0002576 or RHECIAT_PB0000039 or RHECIAT_PB0000128 or RHECIAT_PC0000584 or MetaCyc_GH4T_5445_MONOMER or MetaCyc_GH4T_4721_MONOMER or MetaCyc_GH4T_5002_MONOMER or MetaCyc_GH4T_2312_MONOMER or MetaCyc_GH4T_2336_MONOMER or MetaCyc_GH4T_3035_MONOMER or MetaCyc_GH4T_5533_MONOMER or MetaCyc_GH4T_1279_MONOMER or MetaCyc_GH4T_2575_MONOMER or MetaCyc_GH4T_3527_MONOMER
   KEGG R04880

4. 4-[(1R)-2-Amino-1-hydroxyethyl]-1,2-benzenediol:oxygen oxidoreductase(deaminating)(flavin-containing) (MNXR54918_i), EC 1.4.3.4
   H(+) + H2O + dioxygen + noradrenaline <-> H(+) + NH4(+) + 3,4-dihydroxymandelaldehyde + hydrogen peroxide  (intracellular)
   Genes: RHECIAT_PA0000322 or MetaCyc_GH4T_6110_MONOMER
   KEGG R02532

5. 4-[(1R)-1-Hydroxy-2-(methylamino)ethyl]-1,2-benzenediol:oxygen oxidoreductase(deaminating)(flavin-containing) (MNXR54917_i), EC 1.4.3.4
   H2O + R-adrenaline + dioxygen <-> 3,4-dihydroxymandelaldehyde + hydrogen peroxide + methylammonium  (intracellular)
   Genes: RHECIAT_PA0000322 or MetaCyc_GH4T_6110_MONOMER
   KEGG R02919

6. 3,4-Dihydroxymandelaldehyde:NAD+ oxidoreductase (MNXR117_i), EC 1.2.1.3, 1.2.1.5
   H(+) + H(+) + NADH(2-) + 3,4-dihydroxymandelate <-> 3,4-dihydroxymandelaldehyde + H2O + NAD(+)  (intracellular)
   Genes: MetaCyc_GH4T_4808_MONOMER or MetaCyc_GH4T_4960_MONOMER or MetaCyc_GH4T_3382_MONOMER or MetaCyc_GH4T_3996_MONOMER or MetaCyc_GH4T_4342_MONOMER
   KEGG R04882

7. 4-Hydroxyphenylethanol:NAD+ oxidoreductase (MNXR15629_i), EC 1.1.1.1, 1.1.1.90
   H(+) + NADH(2-) + (4-hydroxyphenyl)acetaldehyde <-> 2-(4-hydroxyphenyl)ethanol + NAD(+)  (intracellular)
   Genes: RHECIAT_PB0000141 or RHECIAT_PC0000920 or MetaCyc_GH4T_5445_MONOMER or MetaCyc_GH4T_4721_MONOMER or MetaCyc_GH4T_5002_MONOMER or MetaCyc_GH4T_2312_MONOMER or MetaCyc_GH4T_2336_MONOMER or MetaCyc_GH4T_3035_MONOMER or MetaCyc_GH4T_5533_MONOMER or MetaCyc_GH4T_1279_MONOMER or MetaCyc_GH4T_2575_MONOMER or MetaCyc_GH4T_3527_MONOMER
   KEGG R04304

8. 3-Methoxy-4-hydroxyphenylglycolaldehyde:NAD+ oxidoreductase (MNXR177_i), EC 1.2.1.3, 1.2.1.5
   2 H(+) + NADH(2-) + vanillylmandelate <-> 3-methoxy-4-hydroxyphenylglycolaldehyde + H2O + NAD(+)  (intracellular)
   Genes: MetaCyc_GH4T_4808_MONOMER or MetaCyc_GH4T_4960_MONOMER or MetaCyc_GH4T_3382_MONOMER or MetaCyc_GH4T_3996_MONOMER or MetaCyc_GH4T_4342_MONOMER
   KEGG R04891

9. L-Normetanephrine:oxygen oxidoreductase (deaminating) (copper-containing) (MNXR55694_i), EC 1.4.3.4
   H2O + dioxygen + L-Normetanephrine <-> NH4(+) + 3-methoxy-4-hydroxyphenylglycolaldehyde + hydrogen peroxide  (intracellular)
   Genes: RHECIAT_PA0000322 or MetaCyc_GH4T_6110_MONOMER
   KEGG R04893

10. L-Metanephrine:oxygen oxidoreductase (deaminating) (flavin-containing) (MNXR56292_i), EC 1.4.3.4
   H(+) + H2O + dioxygen + Metanephrine <-> H(+) + 3-methoxy-4-hydroxyphenylglycolaldehyde + hydrogen peroxide + methylammonium  (intracellular)
   Genes: RHECIAT_PA0000322 or MetaCyc_GH4T_6110_MONOMER
   KEGG R04894

11. 4-(2-Aminoethyl)-1,2-benzenediol:oxygen oxidoreductase(deaminating)(flavin-containing) (MNXR222_i), EC 1.4.3.21, 1.4.3.4, 1.4.3.6, 1.4.9.2
   H2O + dopamine + dioxygen <-> 3,4-dihydroxyphenylacetaldehyde + NH4(+) + hydrogen peroxide  (intracellular)
   Genes: RHECIAT_PA0000322 or MetaCyc_GH4T_6110_MONOMER
   KEGG R04300

12. 3,4-Dihydroxyphenylacetaldehyde:NAD+ oxidoreductase (MNXR115_i), EC 1.2.1.29, 1.2.1.3, 1.2.1.5
   2 H(+) + NADH(2-) + (3,4-dihydroxyphenyl)acetate <-> 3,4-dihydroxyphenylacetaldehyde + H2O + NAD(+)  (intracellular)
   Genes: MetaCyc_GH4T_4808_MONOMER or MetaCyc_GH4T_4960_MONOMER or MetaCyc_GH4T_3382_MONOMER or MetaCyc_GH4T_3996_MONOMER or MetaCyc_GH4T_4342_MONOMER
   KEGG R03300

13. 5-carboxymethyl-2-hydroxymuconic-semialdehyde:NAD+ oxidoreductase (MNXR56603_i), EC 1.1.1.312, 1.2.1.45, 1.2.1.60
   2 H(+) + NADH(2-) + (3E)-5-oxopent-3-ene-1,2,5-tricarboxylate <-> 5-Carboxymethyl-2-hydroxymuconic semialdehyde + H2O + NAD(+)  (intracellular)
   Genes: MetaCyc_GH4T_4962_MONOMER
   KEGG R04418

14. 3,4-Dihydroxyphenylacetate:oxygen 2,3-oxidoreductase (decyclizing) (MNXR56777_i), EC 1.13.11.15
   H(+) + 5-Carboxymethyl-2-hydroxymuconic semialdehyde <-> dioxygen + (3,4-dihydroxyphenyl)acetate  (intracellular)
   KEGG R03303

15. 4-Hydroxyphenylpyruvate:oxygen oxidoreductase (hydroxylating,decarboxylating) (MNXR120_i), EC 1.13.11.27
   CO(2) + homogentisate <-> 3-(4-hydroxyphenyl)pyruvate + dioxygen  (intracellular)
   Genes: RHECIAT_CH0001826 or MetaCyc_GH4T_1825_MONOMER
   KEGG R02521

16. L-tyrosine:2-oxoglutarate aminotransferase (MNXR32524_i), EC 2.6.1.1, 2.6.1.5, 2.6.1.57, 2.6.1.9
   2-oxoglutarate + L-tyrosine zwitterion <-> 3-(4-hydroxyphenyl)pyruvate + L-glutamate  (intracellular)
   Genes: RHECIAT_CH0003154 or RHECIAT_PC0000620 or RHECIAT_CH0001429 or RHECIAT_CH0004081 or RHECIAT_CH0004298 or RHECIAT_PB0000278 or RHECIAT_PC0000466 or MetaCyc_GH4T_4884_MONOMER
   KEGG R00734

17. L-Tyrosine:oxygen oxidoreductase (deaminating) (MNXR14134_i), EC 1.4.3.2
   H(+) + H2O + dioxygen + L-tyrosine zwitterion <-> H(+) + NH4(+) + 3-(4-hydroxyphenyl)pyruvate + hydrogen peroxide  (intracellular)
   Genes: RHECIAT_CH0001429 or RHECIAT_CH0003154 or RHECIAT_CH0004081 or RHECIAT_CH0004298 or RHECIAT_PB0000278 or RHECIAT_PC0000466 or RHECIAT_PC0000620
   KEGG R00729

18. L-tyrosine:pyruvate aminotransferase (MNXR18726_i), EC 2.6.1.58
   pyruvate + L-tyrosine zwitterion <-> 3-(4-hydroxyphenyl)pyruvate + L-alanine zwitterion  (intracellular)
   Genes: RHECIAT_CH0001429 or RHECIAT_CH0003154 or RHECIAT_CH0004081 or RHECIAT_CH0004298 or RHECIAT_PB0000278 or RHECIAT_PC0000466 or RHECIAT_PC0000620
   KEGG R09254

19. 3-Methoxytyramine:oxygen oxidoreductase (deaminating) (copper-containing) (MNXR179_i), EC 1.4.3.4
   H2O + 3-methoxytyramine + dioxygen <-> NH4(+) + hydrogen peroxide + (4-hydroxy-3-methoxyphenyl)acetaldehyde  (intracellular)
   Genes: RHECIAT_PA0000322
   KEGG R04890

20. Tyramine:oxygen oxidoreductase(deaminating)(flavin-containing) (MNXR5174_i), EC 1.4.3.21, 1.4.3.22, 1.4.3.4, 1.4.3.6, 1.4.9.2
   H2O + dioxygen + tyramine <-> NH4(+) + hydrogen peroxide + (4-hydroxyphenyl)acetaldehyde  (intracellular)
   Genes: RHECIAT_PA0000322
   KEGG R02382

21. Homogentisate:oxygen 1,2-oxidoreductase (decyclizing) (MNXR2959_i), EC 1.13.11.5
   H(+) + 4-maleylacetoacetate <-> homogentisate + dioxygen  (intracellular)
   Genes: RHECIAT_CH0001827 or MetaCyc_GH4T_1826_MONOMER
   KEGG R02519

22. Gentisate:oxygen 1,2-oxidoreductase (decyclizing) (MNXR7211_i), EC 1.13.11.4
   H(+) + 3-maleylpyruvate <-> dioxygen + 2,5-dihydroxybenzoate  (intracellular)
   KEGG R02656

23. 4-hydroxy-2-oxo-heptandioate succinate semialdehyde-lyase (pyruvate-forming) (MNXR59271_i), EC 4.1.2.-, 4.1.2.n4
   4-oxobutanoate + pyruvate <-> 4-hydroxy-2-ketopimelate  (intracellular)
   Genes: RHECIAT_PA0000256 or RHECIAT_PC0000615
   KEGG R01645, R01647

24. R04895 (MNXR59732_i), EC 4.2.1.-
   2-oxohept-3-enedioate + H2O <-> 4-hydroxy-2-ketopimelate  (intracellular)
   KEGG R04895, R06897

25. 3-Maleylpyruvate cis-trans-isomerase (MNXR15471_i), EC 5.2.1.2, 5.2.1.4
   3-maleylpyruvate <-> 3-fumarylpyruvate  (intracellular)
   Genes: RHECIAT_CH0002509 or MetaCyc_GH4T_2508_MONOMER
   KEGG R03868

26. 3-fumarylpyruvate fumarylhydrolase (MNXR14732_i), EC 3.7.1.-, 3.7.1.20, 3.7.1.5
   H2O + 3-fumarylpyruvate <-> H(+) + pyruvate + fumarate(2-)  (intracellular)
   Genes: MetaCyc_GH4T_2837_MONOMER
   KEGG R01085

27. 4-fumarylacetoacetate fumarylhydrolase (MNXR2339_i), EC 3.7.1.2
   H2O + 4-fumarylacetoacetate(2-) <-> H(+) + acetoacetate + fumarate(2-)  (intracellular)
   Genes: RHECIAT_CH0001828 or MetaCyc_GH4T_2322_MONOMER
   KEGG R01364

28. 4-Maleylacetoacetate cis-trans-isomerase (MNXR3379_i), EC 5.2.1.2
   4-maleylacetoacetate <-> 4-fumarylacetoacetate(2-)  (intracellular)
   Genes: RHECIAT_CH0001829 or MetaCyc_GH4T_1828_MONOMER
   KEGG R03181

29. R04777 (MNXR59710_i), EC 2.3.1.-
   H(+) + CoA + p-Hydroxyphenylacetylglycine <-> glycine + 4-Hydroxyphenylacetyl-CoA  (intracellular)
   Genes: RHECIAT_CH0000205
   KEGG R04777

30. R03943 (MNXR41372_i), EC 2.1.1.-
   H(+) + S-adenosyl-L-homocysteine + Hordenine <-> S-adenosyl-L-methionine + N-methyltyraminium  (intracellular)
   Genes: RHECIAT_CH0003583
   KEGG R03943

Genes: RHECIAT_CH0001826, MetaCyc_GH4T_1825_MONOMER, RHECIAT_CH0000096, RHECIAT_CH0002205, RHECIAT_PB0000116, RHECIAT_PC0000544, MetaCyc_GH4T_4813_MONOMER, MetaCyc_GH4T_4962_MONOMER, MetaCyc_GH4T_5521_MONOMER, MetaCyc_GH4T_96_MONOMER, MetaCyc_GH4T_2204_MONOMER, RHECIAT_PA0000322, MetaCyc_GH4T_6110_MONOMER, RHECIAT_CH0001280, RHECIAT_CH0002313, RHECIAT_CH0002337, RHECIAT_CH0002576, RHECIAT_PB0000039, RHECIAT_PB0000128, RHECIAT_PC0000584, MetaCyc_GH4T_5445_MONOMER, MetaCyc_GH4T_4721_MONOMER, MetaCyc_GH4T_5002_MONOMER, MetaCyc_GH4T_2312_MONOMER, MetaCyc_GH4T_2336_MONOMER, MetaCyc_GH4T_3035_MONOMER, MetaCyc_GH4T_5533_MONOMER, MetaCyc_GH4T_1279_MONOMER, MetaCyc_GH4T_2575_MONOMER, MetaCyc_GH4T_3527_MONOMER, RHECIAT_CH0002509, MetaCyc_GH4T_2508_MONOMER, RHECIAT_CH0001829, MetaCyc_GH4T_1828_MONOMER, RHECIAT_CH0001827, MetaCyc_GH4T_1826_MONOMER, RHECIAT_CH0003154, RHECIAT_PC0000620, RHECIAT_CH0001429, RHECIAT_CH0004081, RHECIAT_CH0004298, RHECIAT_PB0000278, RHECIAT_PC0000466, MetaCyc_GH4T_4884_MONOMER, RHECIAT_CH0000205, RHECIAT_PA0000256, RHECIAT_PC0000615, RHECIAT_PB0000141, RHECIAT_PC0000920, RHECIAT_CH0003583, RHECIAT_CH0001828, MetaCyc_GH4T_2322_MONOMER, MetaCyc_GH4T_4808_MONOMER, MetaCyc_GH4T_4960_MONOMER, MetaCyc_GH4T_3382_MONOMER, MetaCyc_GH4T_3996_MONOMER, MetaCyc_GH4T_4342_MONOMER, MetaCyc_GH4T_2837_MONOMER